Pathway: One carbon pool by folate - Methylorubrum extorquens CM4
KEGG pathway mch00670
Organism: Methylorubrum extorquens CM4 (Prokaryotes > Bacteria > Alphaproteobacteria > Methylorubrum)
Derived from the reference map by orthology, which does not show that the pathway is active here.
Class: Metabolism > Metabolism of cofactors and vitamins

## C1-unit interconversion, prokaryotes (module M00140, complete in this genome)
Step 1: Tetrahydrofolate <=> 5,10-Methylenetetrahydrofolate. 5,10-Methylenetetrahydrofolate + Glycine + H2O <=> Tetrahydrofolate + L-Serine (R00945, EC 2.1.2.1). Catalysed by glycine hydroxymethyltransferase: Mchl_3495.
Step 2: 5,10-Methylenetetrahydrofolate <=> 5,10-Methenyltetrahydrofolate. 5,10-Methylenetetrahydrofolate + NADP+ <=> 5,10-Methenyltetrahydrofolate + NADPH (R01220, EC 1.5.1.5). Catalysed by methylenetetrahydrofolate/methylenetetrahydromethanopterin dehydrogenase (NADP+): Mchl_2133; methylenetetrahydrofolate dehydrogenase (NADP+) / methenyltetrahydrofolate cyclohydrolase: Mchl_5700.
Step 3: 5,10-Methenyltetrahydrofolate <=> 10-Formyltetrahydrofolate. 5,10-Methenyltetrahydrofolate + H2O <=> 10-Formyltetrahydrofolate + H+ (R01655, EC 3.5.4.9). Catalysed by methylenetetrahydrofolate dehydrogenase (NADP+) / methenyltetrahydrofolate cyclohydrolase: Mchl_5700; methenyltetrahydrofolate cyclohydrolase: Mchl_2134.
Step 4: 10-Formyltetrahydrofolate <=> Tetrahydrofolate. Tetrahydrofolate + Formate + ATP <=> ADP + Orthophosphate + 10-Formyltetrahydrofolate (R00943, EC 6.3.4.3). Catalysed by formate--tetrahydrofolate ligase: Mchl_0447.

## Further reactions
- 5-Methyltetrahydrofolate <=> Tetrahydrofolate. 5-Methyltetrahydrofolate + L-Homocysteine <=> Tetrahydrofolate + L-Methionine (R00946, EC 2.1.1.13). Catalysed by 5-methyltetrahydrofolate--homocysteine methyltransferase: Mchl_1882.
- Tetrahydrofolate <=> 5,10-Methylenetetrahydrofolate. [Protein]-S8-aminomethyldihydrolipoyllysine + Tetrahydrofolate <=> Dihydrolipoylprotein + 5,10-Methylenetetrahydrofolate + Ammonia (R04125, EC 2.1.2.10). Catalysed by glycine cleavage system T protein (aminomethyltransferase): Mchl_0814.
- 5,10-Methylenetetrahydrofolate <=> Dihydrofolate. dUMP + 5,10-Methylenetetrahydrofolate <=> Dihydrofolate + dTMP (R02101, EC 2.1.1.45). Catalysed by thymidylate synthase: Mchl_2887.
- Dihydrofolate <=> Tetrahydrofolate. Tetrahydrofolate + NAD+ <=> Dihydrofolate + NADH + H+ (R00936, EC 1.5.1.3). Catalysed by dihydrofolate reductase: Mchl_2886.
- Dihydrofolate <=> Tetrahydrofolate. Tetrahydrofolate + NADP+ <=> Dihydrofolate + NADPH + H+ (R00939, EC 1.5.1.3). Catalysed by dihydrofolate reductase: Mchl_2886.
- 5,10-Methylenetetrahydrofolate => 5-Methyltetrahydrofolate. 5-Methyltetrahydrofolate + NAD+ <=> 5,10-Methylenetetrahydrofolate + NADH + H+ (R07168, EC 1.5.1.54). Catalysed by methylenetetrahydrofolate reductase (NADH): Mchl_5726, Mchl_1881.
- 5,10-Methenyltetrahydrofolate => Folinic acid. Folinic acid <=> 5,10-Methenyltetrahydrofolate + H2O (R02300, EC 2.1.2.10). Catalysed by glycine cleavage system T protein (aminomethyltransferase): Mchl_0814.
- Folinic acid => 5,10-Methenyltetrahydrofolate. ATP + Folinic acid + H+ <=> ADP + Orthophosphate + 5,10-Methenyltetrahydrofolate (R02301, EC 6.3.3.2). Catalysed by 5-formyltetrahydrofolate cyclo-ligase: Mchl_2640.
- 5,10-Methenyltetrahydrofolate => Tetrahydrofolate. 5'-Phosphoribosylglycinamide + 5,10-Methenyltetrahydrofolate + H2O <=> 5'-Phosphoribosyl-N-formylglycinamide + Tetrahydrofolate (R04326, EC 2.1.2.2). Catalysed by phosphoribosylglycinamide formyltransferase 1: Mchl_2337.
- 10-Formyltetrahydrofolate => Tetrahydrofolate. 10-Formyltetrahydrofolate + H2O <=> Formate + Tetrahydrofolate (R00944, EC 3.5.1.10). Catalysed by formyltetrahydrofolate deformylase: Mchl_5699.
- 10-Formyltetrahydrofolate => Tetrahydrofolate. L-Methionyl-tRNA + 10-Formyltetrahydrofolate <=> Tetrahydrofolate + N-Formylmethionyl-tRNA (R03940, EC 2.1.2.9). Catalysed by methionyl-tRNA formyltransferase: Mchl_1917, Mchl_1190, Mchl_2763.
- 10-Formyltetrahydrofolate <=> Tetrahydrofolate. 10-Formyltetrahydrofolate + 5'-Phosphoribosylglycinamide <=> Tetrahydrofolate + 5'-Phosphoribosyl-N-formylglycinamide (R04325, EC 2.1.2.2). Catalysed by phosphoribosylglycinamide formyltransferase 1: Mchl_2337.
- 10-Formyltetrahydrofolate <=> Tetrahydrofolate. 10-Formyltetrahydrofolate + 1-(5'-Phosphoribosyl)-5-amino-4-imidazolecarboxamide <=> Tetrahydrofolate + 1-(5'-Phosphoribosyl)-5-formamido-4-imidazolecarboxamide (R04560, EC 2.1.2.3). Catalysed by phosphoribosylaminoimidazolecarboxamide formyltransferase / IMP cyclohydrolase: Mchl_2789.
- Folate => Tetrahydrofolate. Tetrahydrofolate + 2 NAD+ <=> Folate + 2 NADH + 2 H+ (R00937, EC 1.5.1.3). Catalysed by dihydrofolate reductase: Mchl_2886.
- Folate => Tetrahydrofolate. Tetrahydrofolate + 2 NADP+ <=> Folate + 2 NADPH + 2 H+ (R00940, EC 1.5.1.3). Catalysed by dihydrofolate reductase: Mchl_2886.
- Folate <=> Dihydrofolate. Dihydrofolate + NAD+ <=> Folate + NADH + H+ (R02235, EC 1.5.1.3). Catalysed by dihydrofolate reductase: Mchl_2886.
- Folate <=> Dihydrofolate. Dihydrofolate + NADP+ <=> Folate + NADPH + H+ (R02236, EC 1.5.1.3). Catalysed by dihydrofolate reductase: Mchl_2886.

## Modules complete in this genome
- C1-unit interconversion, prokaryotes (M00140)
- Glycine cleavage system (M00621)
